v4.1.2 (Halion1/dFBA-Y.lipo): Synthesis and degradation of ketone bodies
Organism: Yarrowia lipolytica
6 reactions and 5 genes.

- 2 acetyl-CoA => acetoacetyl-CoA + CoA in the cytoplasm. acetyl-CoA C-acetyltransferase (EC 2.3.1.9), encoded by YALI0B08536g or YALI0E11099g.
- acetoacetyl-CoA + acetyl-CoA + H2O => 3-hydroxy-3-methylglutaryl-CoA + CoA + H+ in the cytoplasm. hydroxymethylglutaryl CoA synthase (EC 2.3.3.10), encoded by YALI0F30481g. Reaction included due to orthology and bidirectional BLAST with S. cerevisiae gene, added by getModelFromHomology
- 2 acetyl-CoA => acetoacetyl-CoA + CoA in the mitochondrion. acetyl-CoA C-acetyltransferase (EC 2.3.1.9), encoded by YALI0B08536g or YALI0E11099g.
- acetoacetyl-CoA + acetyl-CoA + H2O => 3-hydroxy-3-methylglutaryl-CoA + CoA + H+ in the mitochondrion. hydroxymethylglutaryl CoA synthase (EC 2.3.3.10), encoded by YALI0F30481g. Reaction included due to orthology and bidirectional BLAST with S. cerevisiae gene, added by getModelFromHomology
- 3-hydroxy-3-methylglutaryl-CoA => acetyl-CoA + acetoacetate in the mitochondrion. hydroxymethylglutaryl-CoA lyase (EC 4.1.3.4), encoded by YALI0B22550g. Manual curation from iYali4
- succinyl-CoA + acetoacetate <=> acetoacetyl-CoA + succinate in the mitochondrion. succinyl-CoA:acetoacetate CoA-transferase (EC 2.8.3.5), encoded by YALI0F26587g. Reaction included from KEGG

Genes: YALI0B08536g, YALI0E11099g, YALI0F30481g, YALI0B22550g, YALI0F26587g